Path2Models BMID000000140747: Folate biosynthesis
Organism: Geobacter lovleyi (strain ATCC BAA-1151 / DSM 17278 / SZ)
19 reactions and 20 genes.
The model assigns no subsystems; reactions are grouped by the KEGG pathway of their KEGG reaction, so a group may be only a fragment of its pathway. Arrows are two-way because the pipeline did not curate directions.

- chorismate(2-) + L-glutamine zwitterion ⇌ 4-amino-4-deoxychorismate(1-) + L-glutamate in the intracellular. chorismate:L-glutamine aminotransferase (EC 2.6.1.85), encoded by Glov_0163 or MetaCyc_GH32_163_MONOMER or MetaCyc_GH32_212_MONOMER or MetaCyc_GH32_1072_MONOMER.
- H(+) + pyruvate + 4-aminobenzoate ⇌ 4-amino-4-deoxychorismate(1-) in the intracellular. 4-amino-4-deoxychorismate pyruvate-lyase (EC 4.1.3.38), encoded by Glov_0163 or MetaCyc_GH32_2498_MONOMER.
- Tetrahydrofolyl-[Glu](n) + ATP + L-glutamate ⇌ Tetrahydrofolyl-[Glu](n) + ADP + phosphate in the intracellular. Tetrahydrofolyl-[Glu](n):L-glutamate gamma-ligase (ADP-forming) (EC 6.3.2.17), encoded by Glov_1236.
- ATP + (6S)-5,6,7,8-tetrahydrofolate + L-glutamate ⇌ a tetrahydrofolate-glutamate + ADP + phosphate in the intracellular. Tetrahydrofolate:L-glutamate gamma-ligase (ADP-forming) (EC 6.3.2.17), encoded by Glov_1236.
- H(+) + dihydrofolate(2-) + ADP + phosphate ⇌ ATP + L-glutamate + 7,8-dihydropteroate in the intracellular. 7,8-dihydropteroate:L-glutamate ligase (ADP-forming) (EC 6.3.2.12, 6.3.2.17), encoded by Glov_1236 or MetaCyc_GH32_1248_MONOMER.
- 2-Amino-4-hydroxy-6-hydroxymethyl-7,8-dihydropteridine diphosphate + 4-aminobenzoate ⇌ diphosphate(3-) + 7,8-dihydropteroate in the intracellular. 2-amino-4-hydroxy-6-hydroxymethyl-7,8-dihydropteridine-diphosphate:4-aminobenzoate 2-amino-4-hydroxydihydropteridine-6-methenyltransferase (EC 2.5.1.15), encoded by Glov_2523 or MetaCyc_GH32_2562_MONOMER.
- H2O + 7,8-dihydropteroate ⇌ 4-aminobenzoate + 2-amino-6-(hydroxymethyl)-7,8-dihydropteridin-4-ol in the intracellular. 2-amino-4-hydroxy-6-hydroxymethyl-7,8-dihydropteridine:4-aminobenzoate 2-amino-4-hydroxydihydropteridine-6-methenyltransferase (EC 2.5.1.15), encoded by Glov_2523.
- H(+) + 2-Amino-4-hydroxy-6-hydroxymethyl-7,8-dihydropteridine diphosphate + AMP ⇌ ATP + 2-amino-6-(hydroxymethyl)-7,8-dihydropteridin-4-ol in the intracellular. ATP:2-amino-4-hydroxy-6-hydroxymethyl-7,8-dihydropteridine 6'-pyrophosphotransferase (EC 2.7.6.3), encoded by Glov_0375 or MetaCyc_GH32_376_MONOMER.
- 7,8-dihydroneopterin ⇌ glycolaldehyde + 2-amino-6-(hydroxymethyl)-7,8-dihydropteridin-4-ol in the intracellular. 2-amino-4-hydroxy-6-(D-erythro-1,2,3-trihydroxypropyl)-7,8-dihydropteridine glycolaldehyde-lyase (EC 4.1.2.25), no gene assigned.
- H2O + GTP ⇌ diphosphate(3-) + cyclic pyranopterin monophosphate hydrate in the intracellular. GTP 8,9-lyase (cyclic pyranopterin monophosphate-forming) (EC 4.1.99.18), encoded by Glov_0892 or Glov_0928 or Glov_1159.
- cyclic pyranopterin monophosphate hydrate + 2 a sulfur acceptor ⇌ Molybdopterin in the intracellular. R09395, encoded by Glov_0908.
- H2O + 7,8-dihydroneopterin 3'-triphosphate(4-) ⇌ H(+) + diphosphate(3-) + 7,8-dihydroneopterin 3'-phosphate(2-) in the intracellular. R04638 (EC 3.6.1.-, 3.6.1.n4), no gene assigned.
- phosphate + 7,8-dihydroneopterin ⇌ 7,8-dihydroneopterin 3'-phosphate(2-) + H2O in the intracellular. R04621 (EC 3.6.1.-), no gene assigned.
- H(+) + H2O + 7-cyano-7-deazaguanine + ADP + phosphate ⇌ NH4(+) + ATP + 7-carboxy-7-deazaguanine in the intracellular. 7-carboxy-7-carbaguanine:ammonia ligase (ADP-forming) (EC 6.3.4.20), encoded by Glov_1207.
- 3 H(+) + 7-cyano-7-deazaguanine + 2 NADPH ⇌ 7-ammoniomethyl-7-deazaguanine + 2 NADP(+) in the intracellular. 7-aminomethyl-7-carbaguanine:NADP+ oxidoreductase (EC 1.7.1.13), encoded by Glov_0653 or MetaCyc_GH32_655_MONOMER.
- H(+) + dihydrofolate(2-) + NADPH ⇌ NADP(+) + (6S)-5,6,7,8-tetrahydrofolate in the intracellular. 5,6,7,8-tetrahydrofolate:NADP+ oxidoreductase (EC 1.5.1.3), no gene assigned.
- 3 H2O + 7,8-dihydroneopterin 3'-triphosphate(4-) ⇌ 2 H(+) + 3 phosphate + 7,8-dihydroneopterin in the intracellular. 2-Amino-4-hydroxy-6-(erythro-1,2,3-trihydroxypropyl) dihydropteridine triphosphate phosphohydrolase (alkaline optimum) (EC 3.1.3.1), encoded by Glov_0596.
- H(+) + triphosphate(4-) + 6-pyruvoyl-5,6,7,8-tetrahydropterin ⇌ H(+) + 7,8-dihydroneopterin 3'-triphosphate(4-) in the intracellular. 2-amino-4-hydroxy-6-(erythro-1,2,3-trihydroxypropyl) dihydropteridine triphosphate lyase (EC 4.2.3.12), encoded by Glov_1845.
- H(+) + H2O + 7,8-dihydroneopterin 3'-triphosphate(4-) ⇌ 2 H(+) + 6-carboxy-5,6,7,8-tetrahydropterin + triphosphate(4-) + acetaldehyde in the intracellular. 7,8-dihydroneopterin 3'-triphosphate acetaldehyde-lyase (6-carboxy-5,6,7,8-tetrahydropterin and triphosphate-forming) (EC 4.1.2.50), encoded by Glov_1845.

Genes: Glov_0163, MetaCyc_GH32_163_MONOMER, MetaCyc_GH32_212_MONOMER, MetaCyc_GH32_1072_MONOMER, MetaCyc_GH32_2498_MONOMER, Glov_1236, MetaCyc_GH32_1248_MONOMER, Glov_2523, MetaCyc_GH32_2562_MONOMER, Glov_0375, MetaCyc_GH32_376_MONOMER, Glov_0596, Glov_1845, Glov_0892, Glov_0928, Glov_1159, Glov_0908, Glov_1207, Glov_0653, MetaCyc_GH32_655_MONOMER